Phenylalanine metabolism in Salmonella enterica subsp enterica serovar Enteritidis str 607308 9
Subsystem of AGORA2 Salmonella enterica subsp enterica serovar Enteritidis str 607308 9, a genome-scale metabolic model of Salmonella enterica subsp enterica serovar Enteritidis str 607308 9, version 2.01. It holds 11 reactions and 21 genes.

reaction | equation | compartment | EC | gene rule | PMID
3-deoxy-D-arabino-heptulosonate 7-phosphate synthetase | D-Erythrose 4-phosphate + H2O + Phosphoenolpyruvate → 2-Dehydro-3-deoxy-D-arabino-heptonate 7-phosphate + phosphate | cytosol | 4.1.2.15 | unknown gene and (SEEE3089_RS33420 or SEEE3089_RS32970 or SEEE3089_RS43840) and unknown gene | -
3-dehydroquinate synthase | 2-Dehydro-3-deoxy-D-arabino-heptonate 7-phosphate → 3-Dehydroquinate + phosphate | cytosol | 4.2.3.4 | SEEE3089_RS28460 | -
3-dehydroquinate dehydratase, irreversible | 3-Dehydroquinate → 3-Dehydroshikimate + H2O | cytosol | 4.2.1.10 | SEEE3089_RS33370 | -
shikimate dehydrogenase | 3-Dehydroshikimate + H+ + NADPH ⇌ NADP+ + Shikimate | cytosol | 1.1.1.25 | SEEE3089_RS39940 or SEEE3089_RS33365 or SEEE3089_RS39780 | -
shikimate kinase | ATP + Shikimate → ADP + H+ + Shikimate 5-phosphate | cytosol | 2.7.1.71 | 891412.3.4602_3.peg or 891412.3.901_1.peg | -
3-phosphoshikimate 1-carboxyvinyltransferase | Phosphoenolpyruvate + Shikimate 5-phosphate ⇌ 5-O-(1-Carboxyvinyl)-3-phosphoshikimate + phosphate | cytosol | 2.5.1.19 | 891412.3.311_6.peg | -
chorismate synthase | 5-O-(1-Carboxyvinyl)-3-phosphoshikimate → chorismate + phosphate | cytosol | 4.2.3.5 | 891412.3.742.peg | -
chorismate mutase | chorismate → Prephenate | cytosol | 5.4.99.5 | 891412.3.4233_10_23.peg or 891412.3.4235_10_13.peg | -
L-arogenate:2-oxoglutarate aminotransferase | L-Arogenate + Oxaloacetate ⇌ L-aspartate + Prephenate | cytosol | 2.6.1.57 | 891412.3.1296_20.peg or 891412.3.1650_16.peg or 891412.3.1832_21.peg or 891412.3.291_21.peg or 891412.3.3644_21.peg or 891412.3.3689_21.peg or 891412.3.4124_21.peg | -
prephenate dehydratase | H+ + Prephenate → CO2 + H2O + keto-phenylpyruvate | cytosol | 4.2.1.51 | 891412.3.4235_10_13.peg | -
Phenylalanine Transaminase | 2-Oxoglutarate + L-phenylalanine ⇌ L-glutamate + keto-phenylpyruvate | cytosol | 2.6.1.1, 2.6.1.42, 2.6.1.5, 2.6.1.57, 2.6.1.58, 2.6.1.9 | 891412.3.1296_20.peg or 891412.3.1650_16.peg or 891412.3.1832_21.peg or 891412.3.291_21.peg or 891412.3.3644_21.peg or 891412.3.3689_21.peg or 891412.3.4124_21.peg | -